Metabolic pathways - Candidatus Methylopumilus rimovensis (part 2 of 3)
KEGG pathway mrk01100
Organism: Candidatus Methylopumilus rimovensis (Prokaryotes > Bacteria > Betaproteobacteria > Methylopumilus)
Derived from the reference map by orthology, which does not show that the pathway is active here.
Only part of this genome's gene assignments is listed here.

Pentose phosphate pathway, non-oxidative phase, fructose-6P => ribose-5P (module M00007, complete in this genome)
3. Sedoheptulose 7-phosphate + D-Glyceraldehyde 3-phosphate <=> D-Ribose 5-phosphate + D-Xylulose 5-phosphate (R01641, EC 2.2.1.1). Catalysed by transketolase: tkt.
4. D-Xylulose 5-phosphate <=> D-Ribulose 5-phosphate. Reaction R01529.
5. D-Ribulose 5-phosphate <=> D-Ribose 5-phosphate. D-Ribose 5-phosphate <=> D-Ribulose 5-phosphate (R01056, EC 5.3.1.6). Catalysed by ribose 5-phosphate isomerase A: rpiA (FIT61_03855), rpiA (FIT61_06365).

Lipoic acid biosynthesis, plants and bacteria, octanoyl-ACP => dihydrolipoyl-E2/H (module M00881, complete in this genome)
1. Octanoyl-[acp] <=> [Lipoyl-carrier protein E2]-N6-octanoyl-L-lysine. Octanoyl-[acp] + Lipoyl-carrier protein E2 <=> [Lipoyl-carrier protein E2]-N6-octanoyl-L-lysine + Acyl-carrier protein (R12427, EC 2.3.1.181). Catalysed by lipoyl(octanoyl) transferase: lipB (FIT61_00655).
2. [Lipoyl-carrier protein E2]-N6-octanoyl-L-lysine <=> Enzyme N6-(dihydrolipoyl)lysine. [Lipoyl-carrier protein E2]-N6-octanoyl-L-lysine + [Fe-S] cluster scaffold protein carrying a [4Fe-4S]2+ cluster + 2 S-Adenosyl-L-methionine + 2 Reduced [2Fe-2S] ferredoxin + 8 H+ <=> Enzyme N6-(dihydrolipoyl)lysine + [Fe-S] cluster scaffold protein + 2 Hydrogen sulfide + 4 Fe2+ + 2 L-Methionine + 2 5'-Deoxyadenosine + 2 Oxidized [2Fe-2S] ferredoxin (R12423, EC 2.8.1.8). Catalysed by lipoyl synthase: lipA (FIT61_00650).
3. From the substrate of step 1: Octanoyl-[acp] <=> [Glycine cleavage system H]-N6-octanoyl-L-lysine. Octanoyl-[acp] + Glycine cleavage system H <=> [Glycine cleavage system H]-N6-octanoyl-L-lysine + Acyl-carrier protein (R12428, EC 2.3.1.181). Catalysed by lipoyl(octanoyl) transferase: lipB.
4. [Glycine cleavage system H]-N6-octanoyl-L-lysine <=> Dihydrolipoylprotein. [Glycine cleavage system H]-N6-octanoyl-L-lysine + [Fe-S] cluster scaffold protein carrying a [4Fe-4S]2+ cluster + 2 S-Adenosyl-L-methionine + 2 Reduced [2Fe-2S] ferredoxin + 8 H+ <=> Dihydrolipoylprotein + [Fe-S] cluster scaffold protein + 2 Hydrogen sulfide + 4 Fe2+ + 2 L-Methionine + 2 5'-Deoxyadenosine + 2 Oxidized [2Fe-2S] ferredoxin (R12424, EC 2.8.1.8). Catalysed by lipoyl synthase: lipA.

PreQ1 biosynthesis, GTP => 7-Aminomethyl-7-deazaguanine (module M00988, complete in this genome)
1. GTP <=> Formamidopyrimidine nucleoside triphosphate. Reaction R00428.
2. Formamidopyrimidine nucleoside triphosphate <=> 2,5-Diaminopyrimidine nucleoside triphosphate. Reaction R05046.
3. 2,5-Diaminopyrimidine nucleoside triphosphate <=> 2,5-Diamino-6-(5'-triphosphoryl-3',4'-trihydroxy-2'-oxopentyl)-amino-4-oxopyrimidine. Reaction R05048.
4. 2,5-Diamino-6-(5'-triphosphoryl-3',4'-trihydroxy-2'-oxopentyl)-amino-4-oxopyrimidine <=> 7,8-Dihydroneopterin 3'-triphosphate. Reaction R04639.
5. 7,8-Dihydroneopterin 3'-triphosphate <=> 6-Carboxy-5,6,7,8-tetrahydropterin. 7,8-Dihydroneopterin 3'-triphosphate + H2O <=> 6-Carboxy-5,6,7,8-tetrahydropterin + Acetaldehyde + Triphosphate (R09959, EC 4.1.2.50). Catalysed by 6-pyruvoyltetrahydropterin/6-carboxytetrahydropterin synthase: queD (FIT61_03125).
6. 6-Carboxy-5,6,7,8-tetrahydropterin <=> 7-Carboxy-7-carbaguanine. 6-Carboxy-5,6,7,8-tetrahydropterin <=> 7-Carboxy-7-carbaguanine + Ammonia (R10002, EC 4.3.99.3). Catalysed by 7-carboxy-7-deazaguanine synthase: queE (FIT61_00950).
7. 7-Carboxy-7-carbaguanine <=> 7-Cyano-7-carbaguanine. 2 ATP + Ammonia + 7-Carboxy-7-carbaguanine <=> 2 AMP + 2 Diphosphate + 7-Cyano-7-carbaguanine (R09978, EC 6.3.4.20). Catalysed by 7-cyano-7-deazaguanine synthase: queC (FIT61_00955).
8. 7-Cyano-7-carbaguanine <=> 7-Aminomethyl-7-carbaguanine. 7-Aminomethyl-7-carbaguanine + 2 NADP+ <=> 7-Cyano-7-carbaguanine + 2 NADPH + 2 H+ (R07605, EC 1.7.1.13). Catalysed by 7-cyano-7-deazaguanine reductase: queF (FIT61_03240).

Biotin biosynthesis, pimeloyl-ACP/CoA => biotin (module M00123, complete in this genome)
1. Pimeloyl-[acyl-carrier protein] <=> 8-Amino-7-oxononanoate. Reaction R10124.
2. New starting compound: Pimeloyl-CoA <=> 8-Amino-7-oxononanoate. Reaction R03210.
3. 8-Amino-7-oxononanoate <=> 7,8-Diaminononanoate. S-Adenosyl-L-methionine + 8-Amino-7-oxononanoate <=> S-Adenosyl-4-methylthio-2-oxobutanoate + 7,8-Diaminononanoate (R03231, EC 2.6.1.62). Catalysed by adenosylmethionine---8-amino-7-oxononanoate aminotransferase: bioA (FIT61_05535).
4. 7,8-Diaminononanoate <=> Dethiobiotin. ATP + 7,8-Diaminononanoate + CO2 <=> ADP + Orthophosphate + Dethiobiotin (R03182, EC 6.3.3.3). Catalysed by dethiobiotin synthetase: bioD (FIT61_05110).
5. Dethiobiotin <=> Biotin. Dethiobiotin + Sulfur donor + 2 S-Adenosyl-L-methionine + 2 e- + 2 H+ <=> Biotin + 2 L-Methionine + 2 5'-Deoxyadenosine (R01078, EC 2.8.1.6). Catalysed by biotin synthase: bioB (FIT61_05130).

Leucine biosynthesis, 2-oxoisovalerate => 2-oxoisocaproate (module M00432, complete in this genome)
1. 3-Methyl-2-oxobutanoic acid + Acetyl-CoA <=> alpha-Isopropylmalate. Reaction R01213.
2. alpha-Isopropylmalate => (2R,3S)-3-Isopropylmalate. alpha-Isopropylmalate <=> 2-Isopropylmaleate + H2O (R03968, EC 4.2.1.33). Catalysed by 3-isopropylmalate/(R)-2-methylmalate dehydratase large subunit: leuC (FIT61_03750); 3-isopropylmalate/(R)-2-methylmalate dehydratase small subunit: leuD (FIT61_03745). Then: (2R,3S)-3-Isopropylmalate <=> 2-Isopropylmaleate + H2O (R04001, EC 4.2.1.33). Catalysed by 3-isopropylmalate/(R)-2-methylmalate dehydratase large subunit: leuC; 3-isopropylmalate/(R)-2-methylmalate dehydratase small subunit: leuD.
3. (2R,3S)-3-Isopropylmalate <=> 4-Methyl-2-oxopentanoate. (2R,3S)-3-Isopropylmalate + NAD+ <=> (2S)-2-Isopropyl-3-oxosuccinate + NADH + H+ (R04426, EC 1.1.1.85). Catalysed by 3-isopropylmalate dehydrogenase: leuB (FIT61_03740). Then: 4-Methyl-2-oxopentanoate + CO2 <=> (2S)-2-Isopropyl-3-oxosuccinate (R01652). Non-enzymatic.

Adenine ribonucleotide biosynthesis, IMP => ADP,ATP (module M00049, complete in this genome)
1. IMP <=> N6-(1,2-Dicarboxyethyl)-AMP. Reaction R01135.
2. N6-(1,2-Dicarboxyethyl)-AMP <=> AMP. N6-(1,2-Dicarboxyethyl)-AMP <=> Fumarate + AMP (R01083, EC 4.3.2.2). Catalysed by adenylosuccinate lyase: purB.
3. AMP => ADP. Reaction R00127 or R00333.
4. ADP <=> ATP. ATP + NDP <=> ADP + Nucleoside triphosphate (R00331, EC 2.7.4.6). Catalysed by nucleoside-diphosphate kinase: FIT61_02815.

Glutathione biosynthesis, glutamate => glutathione (module M00118, complete in this genome)
1. L-Glutamate <=> gamma-L-Glutamyl-L-cysteine. ATP + L-Glutamate + L-Cysteine <=> ADP + Orthophosphate + gamma-L-Glutamyl-L-cysteine (R00894, EC 6.3.2.2). Catalysed by glutamate---cysteine ligase: gshA (FIT61_00645).
2. gamma-L-Glutamyl-L-cysteine <=> Glutathione. ATP + gamma-L-Glutamyl-L-cysteine + Glycine <=> ADP + Orthophosphate + Glutathione (R00497, EC 6.3.2.3). Catalysed by glutathione synthase: gshB (FIT61_00640).

Citrate cycle (TCA cycle, Krebs cycle) (module M00009, partly present)
1. Acetyl-CoA + Oxaloacetate <=> Citrate. Reaction R00351 (gltA), as in step 1 of module M00010.
2. Citrate <=> Isocitrate. Reaction R01325 (acnB), as in step 2 of module M00010. Then: Reaction R01900 (acnB), as in step 2 of module M00010. Alternatively: Reaction R01324 (acnB), as in step 2 of module M00010.
3. Isocitrate <=> 2-Oxoglutarate. Reaction R01899 (FIT61_05020), as in step 3 of module M00010. Then: Reaction R00268 (FIT61_05020), as in step 3 of module M00010. Alternatively: Reaction R00267 (FIT61_05020), as in step 3 of module M00010.
4. 2-Oxoglutarate + Enzyme N6-(lipoyl)lysine => [Dihydrolipoyllysine-residue succinyltransferase] S-succinyldihydrolipoyllysine. Reaction R00621 then R03316 or R01700.
5. [Dihydrolipoyllysine-residue succinyltransferase] S-succinyldihydrolipoyllysine => Succinyl-CoA + Enzyme N6-(dihydrolipoyl)lysine. Reaction R02570.
6. Enzyme N6-(dihydrolipoyl)lysine <=> Enzyme N6-(lipoyl)lysine. Enzyme N6-(dihydrolipoyl)lysine + NAD+ <=> Enzyme N6-(lipoyl)lysine + NADH + H+ (R07618, EC 1.8.1.4). Catalysed by dihydrolipoyl dehydrogenase: lpdA (FIT61_02395).
7. Succinyl-CoA <=> Succinate. ATP + Succinate + CoA <=> ADP + Orthophosphate + Succinyl-CoA (R00405, EC 6.2.1.5). Catalysed by succinyl-CoA synthetase alpha subunit: sucD (FIT61_04820); succinyl-CoA synthetase beta subunit: sucC (FIT61_04815).
8. Succinate <=> Fumarate. Reaction R02164.
9. Fumarate <=> (S)-Malate. Reaction R01082.
10. (S)-Malate <=> Oxaloacetate. (S)-Malate + Quinone <=> Oxaloacetate + Hydroquinone (R00361, EC 1.1.5.4). Catalysed by malate dehydrogenase (quinone): mqo (FIT61_03540).

Siroheme biosynthesis, glutamyl-tRNA => siroheme (module M00846, partly present)
1. L-Glutamyl-tRNA(Glu) <=> (S)-4-Amino-5-oxopentanoate. Reaction R04109.
2. (S)-4-Amino-5-oxopentanoate <=> 5-Aminolevulinate. Reaction R02272 (hemL), as in step 3 of module M00121.
3. 5-Aminolevulinate <=> Porphobilinogen. Reaction R00036 (hemB), as in step 4 of module M00121.
4. Porphobilinogen <=> Hydroxymethylbilane. Reaction R00084 (hemC), as in step 5 of module M00121.
5. Hydroxymethylbilane <=> Uroporphyrinogen III. Reaction R03165.
6. Uroporphyrinogen III <=> Precorrin 2. 2 S-Adenosyl-L-methionine + Uroporphyrinogen III <=> 2 S-Adenosyl-L-homocysteine + Precorrin 2 (R03194, EC 2.1.1.107). Catalysed by uroporphyrin-III C-methyltransferase / precorrin-2 dehydrogenase / sirohydrochlorin ferrochelatase: cobA (FIT61_01795).
7. Precorrin 2 <=> Sirohydrochlorin. Precorrin 2 + NAD+ <=> Sirohydrochlorin + NADH + H+ (R03947, EC 1.3.1.76). Catalysed by uroporphyrin-III C-methyltransferase / precorrin-2 dehydrogenase / sirohydrochlorin ferrochelatase: cobA.
8. Sirohydrochlorin <=> Siroheme. Siroheme + 2 H+ <=> Fe2+ + Sirohydrochlorin (R02864, EC 4.99.1.4). Catalysed by uroporphyrin-III C-methyltransferase / precorrin-2 dehydrogenase / sirohydrochlorin ferrochelatase: cobA.

Guanine ribonucleotide biosynthesis, IMP => GDP,GTP (module M00050, partly present)
1. IMP <=> Xanthosine 5'-phosphate. IMP + NAD+ + H2O <=> Xanthosine 5'-phosphate + NADH + H+ (R01130, EC 1.1.1.205). Catalysed by IMP dehydrogenase: guaB (FIT61_02540).
2. Xanthosine 5'-phosphate <=> GMP. ATP + Xanthosine 5'-phosphate + Ammonia <=> AMP + Diphosphate + GMP (R01230, EC 6.3.5.2). Catalysed by GMP synthase (glutamine-hydrolysing): guaA (FIT61_02535). Alternatively: ATP + Xanthosine 5'-phosphate + L-Glutamine + H2O <=> AMP + Diphosphate + GMP + L-Glutamate (R01231, EC 6.3.5.2). Catalysed by GMP synthase (glutamine-hydrolysing): guaA.
3. GMP <=> GDP. Reaction R00332.
4. GDP <=> GTP. ATP + GDP <=> ADP + GTP (R00330, EC 2.7.4.6). Catalysed by nucleoside-diphosphate kinase: FIT61_02815.

Pyrimidine ribonucleotide biosynthesis, UMP => UDP/UTP,CDP/CTP (module M00052, partly present)
1. UMP <=> UDP. Reaction R00158.
2. UDP <=> UTP. ATP + UDP <=> ADP + UTP (R00156, EC 2.7.4.6). Catalysed by nucleoside-diphosphate kinase: FIT61_02815.
3. UTP <=> CTP. ATP + UTP + Ammonia <=> ADP + Orthophosphate + CTP (R00571, EC 6.3.4.2). Catalysed by CTP synthase: FIT61_04105. Alternatively: ATP + UTP + L-Glutamine + H2O <=> ADP + Orthophosphate + CTP + L-Glutamate (R00573, EC 6.3.4.2). Catalysed by CTP synthase: FIT61_04105.
4. CTP <=> CDP. ATP + CDP <=> ADP + CTP (R00570, EC 2.7.4.6). Catalysed by nucleoside-diphosphate kinase: FIT61_02815.

Deoxyribonucleotide biosynthesis, ADP/GDP/CDP/UDP => dATP/dGTP/dCTP/dUTP (module M00053, partly present)
1. ADP <=> dADP. Reaction R02017.
2. dADP <=> dATP. ATP + dADP <=> ADP + dATP (R01137, EC 2.7.4.6). Catalysed by nucleoside-diphosphate kinase: FIT61_02815.
3. New starting compound: GDP <=> dGDP. Reaction R02019.
4. dGDP <=> dGTP. ATP + dGDP <=> ADP + dGTP (R01857, EC 2.7.4.6). Catalysed by nucleoside-diphosphate kinase: FIT61_02815.
5. New starting compound: CDP <=> dCDP. Reaction R02024.
6. dCDP <=> dCTP. ATP + dCDP <=> ADP + dCTP (R02326, EC 2.7.4.6). Catalysed by nucleoside-diphosphate kinase: FIT61_02815.
7. New starting compound: UDP <=> dUDP. Reaction R02018.
8. dUDP <=> dUTP. ATP + dUDP <=> ADP + dUTP (R02331, EC 2.7.4.6). Catalysed by nucleoside-diphosphate kinase: FIT61_02815.

NAD biosynthesis, aspartate => quinolinate => NAD (module M00115, partly present)
1. L-Aspartate <=> Iminoaspartate. L-Aspartate + Oxygen <=> Iminoaspartate + Hydrogen peroxide (R00481, EC 1.4.3.16). Catalysed by L-aspartate oxidase: nadB (FIT61_02275).
2. Iminoaspartate <=> Quinolinate. Quinolinate + 2 H2O + Orthophosphate <=> Iminoaspartate + Glycerone phosphate (R04292, EC 2.5.1.72). Catalysed by quinolinate synthase: nadA (FIT61_00595).
3. Quinolinate <=> Nicotinate D-ribonucleotide. Nicotinate D-ribonucleotide + Diphosphate + CO2 <=> Quinolinate + 5-Phospho-alpha-D-ribose 1-diphosphate (R03348, EC 2.4.2.19). Catalysed by nicotinate-nucleotide pyrophosphorylase (carboxylating): nadC (FIT61_04935).
4. Nicotinate D-ribonucleotide <=> Deamino-NAD+. ATP + Nicotinate D-ribonucleotide <=> Diphosphate + Deamino-NAD+ (R03005, EC 2.7.7.18). Catalysed by nicotinate-nucleotide adenylyltransferase: nadD (FIT61_05105).
5. Deamino-NAD+ <=> NAD+. Reaction R00189 or R00257.

Pyridoxal phosphate biosynthesis, erythrose-4P => pyridoxal-P (module M00124, partly present)
1. D-Erythrose 4-phosphate <=> 4-Phospho-D-erythronate. Reaction R01825.
2. 4-Phospho-D-erythronate <=> 2-Oxo-3-hydroxy-4-phosphobutanoate. Reaction R04210.
3. 2-Oxo-3-hydroxy-4-phosphobutanoate <=> O-Phospho-4-hydroxy-L-threonine. O-Phospho-4-hydroxy-L-threonine + 2-Oxoglutarate <=> 2-Oxo-3-hydroxy-4-phosphobutanoate + L-Glutamate (R05085, EC 2.6.1.52). Catalysed by phosphoserine aminotransferase: serC (FIT61_03665).
4. O-Phospho-4-hydroxy-L-threonine <=> 2-Amino-3-oxo-4-phosphonooxybutyrate. O-Phospho-4-hydroxy-L-threonine + NAD+ <=> 2-Amino-3-oxo-4-phosphonooxybutyrate + NADH + H+ (R05681, EC 1.1.1.262). Catalysed by 4-hydroxythreonine-4-phosphate dehydrogenase: pdxA (FIT61_05070).
5. 2-Amino-3-oxo-4-phosphonooxybutyrate <=> 3-Amino-2-oxopropyl phosphate. 2-Amino-3-oxo-4-phosphonooxybutyrate <=> 3-Amino-2-oxopropyl phosphate + CO2 (R07406, EC 1.1.1.262). Catalysed by 4-hydroxythreonine-4-phosphate dehydrogenase: pdxA.
6. 3-Amino-2-oxopropyl phosphate <=> Pyridoxine phosphate. 3-Amino-2-oxopropyl phosphate + 1-Deoxy-D-xylulose 5-phosphate <=> Pyridoxine phosphate + Orthophosphate + 2 H2O (R05838, EC 2.6.99.2). Catalysed by pyridoxine 5-phosphate synthase: pdxJ (FIT61_02330).
7. Pyridoxine phosphate <=> Pyridoxal phosphate. Reaction R00278.

Adenine ribonucleotide degradation, AMP => Urate (module M00958, partly present)
1. AMP <=> IMP. Reaction R00181.
2. IMP <=> Inosine. IMP + H2O <=> Inosine + Orthophosphate (R01126, EC 3.1.3.5). Catalysed by 5'/3'-nucleotidase: surE (FIT61_04625).
3. From the substrate of step 1: AMP <=> Adenosine. AMP + H2O <=> Adenosine + Orthophosphate (R00183, EC 3.1.3.5). Catalysed by 5'/3'-nucleotidase: surE.
4. Adenosine <=> Inosine. Adenosine + H2O <=> Inosine + Ammonia (R01560, EC 3.5.4.4). Catalysed by purine-nucleoside/S-methyl-5'-thioadenosine phosphorylase / adenosine deaminase: pgeF (FIT61_02870).
5. Inosine <=> Hypoxanthine. Inosine + Orthophosphate <=> Hypoxanthine + alpha-D-Ribose 1-phosphate (R01863, EC 2.4.2.1). Catalysed by purine-nucleoside/S-methyl-5'-thioadenosine phosphorylase / adenosine deaminase: pgeF.
6. Hypoxanthine <=> Xanthine. Reaction R01768 or R01769.
7. Xanthine <=> Urate. Reaction R02103 or R02107.

Isoleucine biosynthesis, pyruvate => 2-oxobutanoate (module M00535, partly present)
1. Pyruvate <=> (R)-2-Methylmalate. Reaction R07399.
2. (R)-2-Methylmalate <=> 2-Methylmaleate. (R)-2-Methylmalate <=> 2-Methylmaleate + H2O (R03896, EC 4.2.1.35). Catalysed by 3-isopropylmalate/(R)-2-methylmalate dehydratase large subunit: leuC; 3-isopropylmalate/(R)-2-methylmalate dehydratase small subunit: leuD.
3. 2-Methylmaleate <=> D-erythro-3-Methylmalate. 2-Methylmaleate + H2O <=> D-erythro-3-Methylmalate (R03898, EC 4.2.1.35). Catalysed by 3-isopropylmalate/(R)-2-methylmalate dehydratase large subunit: leuC; 3-isopropylmalate/(R)-2-methylmalate dehydratase small subunit: leuD.
4. D-erythro-3-Methylmalate <=> 2-Oxobutanoate. 2-Oxobutanoate + CO2 + NADH + H+ <=> D-erythro-3-Methylmalate + NAD+ (R00994, EC 1.1.1.85). Catalysed by 3-isopropylmalate dehydrogenase: leuB.

Semi-phosphorylative Entner-Doudoroff pathway, gluconate => glycerate-3P (module M00308, partly present)
1. D-Gluconic acid <=> 2-Dehydro-3-deoxy-D-gluconate. Reaction R01538.
2. 2-Dehydro-3-deoxy-D-gluconate <=> 2-Dehydro-3-deoxy-6-phospho-D-gluconate. Reaction R01541.
3. 2-Dehydro-3-deoxy-6-phospho-D-gluconate <=> D-Glyceraldehyde 3-phosphate + Pyruvate (R05605, EC 4.1.2.14). Catalysed by 2-dehydro-3-deoxyphosphogluconate aldolase / (4S)-4-hydroxy-2-oxoglutarate aldolase: eda (FIT61_01990).
4. D-Glyceraldehyde 3-phosphate <=> 3-Phospho-D-glyceroyl phosphate. D-Glyceraldehyde 3-phosphate + Orthophosphate + NAD+ <=> 3-Phospho-D-glyceroyl phosphate + NADH + H+ (R01061, EC 1.2.1.12). Catalysed by glyceraldehyde 3-phosphate dehydrogenase (phosphorylating): gap (FIT61_01420).
5. 3-Phospho-D-glyceroyl phosphate <=> 3-Phospho-D-glycerate. ATP + 3-Phospho-D-glycerate <=> ADP + 3-Phospho-D-glyceroyl phosphate (R01512, EC 2.7.2.3). Catalysed by phosphoglycerate kinase: FIT61_01425.

Molybdenum cofactor biosynthesis, GTP => molybdenum cofactor (module M00880, partly present)
1. GTP <=> (8S)-3',8-Cyclo-7,8-dihydroguanosine 5'-triphosphate. GTP + S-Adenosyl-L-methionine + Reduced acceptor <=> (8S)-3',8-Cyclo-7,8-dihydroguanosine 5'-triphosphate + 5'-Deoxyadenosine + L-Methionine + Acceptor (R09394, EC 4.1.99.22). Catalysed by GTP 3',8-cyclase: moaA (FIT61_01210).
2. (8S)-3',8-Cyclo-7,8-dihydroguanosine 5'-triphosphate <=> Precursor Z. (8S)-3',8-Cyclo-7,8-dihydroguanosine 5'-triphosphate + H2O <=> Precursor Z + Diphosphate (R11372, EC 4.6.1.17). Catalysed by cyclic pyranopterin monophosphate synthase: moaC (FIT61_06180).
3. Precursor Z <=> Molybdopterin. Precursor Z + 2 Thiocarboxy-[sulfur-carrier protein] <=> Molybdopterin + 2 Sulfur-carrier protein (R09395, EC 2.8.1.12). Catalysed by molybdopterin synthase catalytic subunit: FIT61_03565.
4. Molybdopterin <=> Adenylated molybdopterin. Reaction R09726.
5. Adenylated molybdopterin <=> Molybdoenzyme molybdenum cofactor. Reaction R09735.

Ornithine-ammonia cycle (module M00978, partly present)
1. Ammonia <=> L-Glutamine. Reaction R00253.
2. L-Glutamine <=> Carbamoyl phosphate. 2 ATP + L-Glutamine + HCO3- + H2O <=> 2 ADP + Orthophosphate + L-Glutamate + Carbamoyl phosphate (R00575, EC 6.3.5.5). Catalysed by carbamoyl-phosphate synthase large subunit: carB (FIT61_02060); carbamoyl-phosphate synthase small subunit: carA (FIT61_02055).
3. Carbamoyl phosphate <=> L-Citrulline. Carbamoyl phosphate + L-Ornithine <=> Orthophosphate + L-Citrulline (R01398, EC 2.1.3.3). Catalysed by ornithine carbamoyltransferase: argF (FIT61_03770).
4. L-Citrulline <=> N-(L-Arginino)succinate. Reaction R01954.
5. N-(L-Arginino)succinate <=> L-Arginine. N-(L-Arginino)succinate <=> Fumarate + L-Arginine (R01086, EC 4.3.2.1). Catalysed by argininosuccinate lyase: argH (FIT61_00095).
6. L-Arginine <=> CO2 + Ammonia. Reaction R13308.

Serine biosynthesis, glycerate-3P => serine (module M00020, partly present)
1. 3-Phospho-D-glycerate <=> 3-Phosphonooxypyruvate. Reaction R01513.
2. 3-Phosphonooxypyruvate <=> O-Phospho-L-serine. O-Phospho-L-serine + 2-Oxoglutarate <=> 3-Phosphonooxypyruvate + L-Glutamate (R04173, EC 2.6.1.52). Catalysed by phosphoserine aminotransferase: serC.
3. O-Phospho-L-serine <=> L-Serine. O-Phospho-L-serine + H2O <=> L-Serine + Orthophosphate (R00582, EC 3.1.3.3). Catalysed by phosphoserine phosphatase: serB (FIT61_04810).

C10-C20 isoprenoid biosynthesis, bacteria (module M00364, partly present)
1. Dimethylallyl diphosphate + Isopentenyl diphosphate <=> Geranyl diphosphate. Dimethylallyl diphosphate + Isopentenyl diphosphate <=> Diphosphate + Geranyl diphosphate (R01658, EC 2.5.1.1). Catalysed by farnesyl diphosphate synthase: FIT61_04985.
2. Geranyl diphosphate + Isopentenyl diphosphate <=> trans,trans-Farnesyl diphosphate. Geranyl diphosphate + Isopentenyl diphosphate <=> Diphosphate + trans,trans-Farnesyl diphosphate (R02003, EC 2.5.1.10). Catalysed by farnesyl diphosphate synthase: FIT61_04985.
3. trans,trans-Farnesyl diphosphate + Isopentenyl diphosphate <=> Geranylgeranyl diphosphate. Reaction R02061.

UDP-Glc biosynthesis, Glc => UDP-Glc (module M00549, partly present)
1. alpha-D-Glucose <=> alpha-D-Glucose 6-phosphate. Reaction R01786 or R02189.
2. alpha-D-Glucose 6-phosphate <=> D-Glucose 1-phosphate. D-Glucose 1-phosphate <=> alpha-D-Glucose 6-phosphate (R00959, EC 5.4.2.2). Catalysed by phosphomannomutase / phosphoglucomutase: FIT61_04135.
3. D-Glucose 1-phosphate <=> UDP-glucose. UTP + D-Glucose 1-phosphate <=> Diphosphate + UDP-glucose (R00289, EC 2.7.7.9). Catalysed by UTP--glucose-1-phosphate uridylyltransferase: galU (FIT61_03560).

Guanine ribonucleotide degradation, GMP => Urate (module M00959, partly present)
1. GMP <=> Guanosine. GMP + H2O <=> Guanosine + Orthophosphate (R01227, EC 3.1.3.5). Catalysed by 5'/3'-nucleotidase: surE.
2. Guanosine <=> Guanine. Guanosine + Orthophosphate <=> Guanine + alpha-D-Ribose 1-phosphate (R02147, EC 2.4.2.1). Catalysed by purine-nucleoside/S-methyl-5'-thioadenosine phosphorylase / adenosine deaminase: pgeF.
3. Guanine <=> Xanthine. Reaction R01676.
4. Xanthine <=> Urate. Reaction R02103 or R02107.

GDP-DDmanHep biosynthesis, sedoheptulose-7P => GDP-DDmanHep (module M01028, partly present)
1. Sedoheptulose 7-phosphate <=> D-glycero-alpha-D-manno-Heptose 7-phosphate (R09769, EC 5.3.1.28). Catalysed by D-sedoheptulose 7-phosphate isomerase: FIT61_02010.
2. D-glycero-alpha-D-manno-Heptose 7-phosphate <=> D-glycero-alpha-D-manno-Heptose 1,7-bisphosphate. Reaction R09770.
3. D-glycero-alpha-D-manno-Heptose 1,7-bisphosphate <=> D-glycero-alpha-D-manno-Heptose 1-phosphate. D-glycero-alpha-D-manno-Heptose 1,7-bisphosphate + H2O <=> D-glycero-alpha-D-manno-Heptose 1-phosphate + Orthophosphate (R09771, EC 3.1.3.83). Catalysed by D-glycero-D-manno-heptose 1,7-bisphosphate phosphatase: gmhB.
4. D-glycero-alpha-D-manno-Heptose 1-phosphate <=> GDP-D-glycero-alpha-D-manno-heptose. Reaction R09772.

CDP-Abe biosynthesis, Glc-1P => CDP-Abe (module M01030, partly present)
1. D-Glucose 1-phosphate <=> CDP-glucose. CTP + D-Glucose 1-phosphate <=> Diphosphate + CDP-glucose (R00956, EC 2.7.7.33). Catalysed by glucose-1-phosphate cytidylyltransferase: rfbF (FIT61_02745).
2. CDP-glucose <=> CDP-4-dehydro-6-deoxy-D-glucose. CDP-glucose <=> CDP-4-dehydro-6-deoxy-D-glucose + H2O (R02426, EC 4.2.1.45). Catalysed by CDP-glucose 4,6-dehydratase: rfbG (FIT61_02735).
3. CDP-4-dehydro-6-deoxy-D-glucose <=> CDP-4-dehydro-3,6-dideoxy-D-glucose. Reaction R03391 or R03392.
4. CDP-4-dehydro-3,6-dideoxy-D-glucose <=> CDP-abequose. Reaction R08711.

CMP-Leg5Ac7Ac biosynthesis, UDP-BacNAc4NAc => CMP-Leg5Ac7Ac (module M01011, partly present)
1. UDP-N,N'-diacetylbacillosamine <=> 2,4-Diacetamido-2,4,6-trideoxy-D-mannopyranose. UDP-N,N'-diacetylbacillosamine + H2O <=> UDP + 2,4-Diacetamido-2,4,6-trideoxy-D-mannopyranose (R10187, EC 3.2.1.184). Catalysed by GDP/UDP-N,N'-diacetylbacillosamine 2-epimerase (hydrolysing): neuC (FIT61_02685).
2. 2,4-Diacetamido-2,4,6-trideoxy-D-mannopyranose <=> N,N'-Diacetyllegionaminate. 2,4-Diacetamido-2,4,6-trideoxy-D-mannopyranose + Phosphoenolpyruvate + H2O <=> N,N'-Diacetyllegionaminate + Orthophosphate (R10304, EC 2.5.1.101). Catalysed by N,N'-diacetyllegionaminate synthase: neuB (FIT61_02680).
3. N,N'-Diacetyllegionaminate <=> CMP-N,N'-diacetyllegionaminate. Reaction R10182.

Further reactions
  Acetyl-CoA <=> Malonyl-CoA. ATP + Acetyl-CoA + HCO3- <=> ADP + Orthophosphate + Malonyl-CoA (R00742, EC 6.4.1.2). Catalysed by acetyl-CoA carboxylase, biotin carboxylase subunit: accC (FIT61_00040); acetyl-CoA carboxylase carboxyl transferase subunit beta: FIT61_03700.
  Malonyl-CoA + Acyl-carrier protein <=> Malonyl-[acyl-carrier protein]. Malonyl-CoA + Acyl-carrier protein <=> CoA + Malonyl-[acyl-carrier protein] (R01626, EC 2.3.1.39). Catalysed by [acyl-carrier-protein] S-malonyltransferase: fabD (FIT61_03320).
  Pyruvate <=> Oxaloacetate. ATP + Pyruvate + HCO3- <=> ADP + Orthophosphate + Oxaloacetate (R00344, EC 6.4.1.1). Catalysed by pyruvate carboxylase subunit B: oadA (FIT61_03350).
  7,8-Dihydroneopterin 3'-triphosphate <=> Dihydroneopterin phosphate. 7,8-Dihydroneopterin 3'-triphosphate + H2O <=> Dihydroneopterin phosphate + Diphosphate (R04638, EC 3.6.1.67). Catalysed by dihydroneopterin triphosphate diphosphatase: nudB (FIT61_00600).
  7,8-Dihydroneopterin <=> 6-(Hydroxymethyl)-7,8-dihydropterin. 7,8-Dihydroneopterin <=> Glycolaldehyde + 6-(Hydroxymethyl)-7,8-dihydropterin (R03504, EC 4.1.2.25). Catalysed by 7,8-dihydroneopterin aldolase/epimerase/oxygenase: folB (FIT61_00990).
  6-(Hydroxymethyl)-7,8-dihydropterin <=> 6-Hydroxymethyl-7,8-dihydropterin diphosphate. ATP + 6-(Hydroxymethyl)-7,8-dihydropterin <=> AMP + 6-Hydroxymethyl-7,8-dihydropterin diphosphate (R03503, EC 2.7.6.3). Catalysed by 2-amino-4-hydroxy-6-hydroxymethyldihydropteridine diphosphokinase: folK (FIT61_01705).
  6-(Hydroxymethyl)-7,8-dihydropterin <=> Dihydropteroate. 6-(Hydroxymethyl)-7,8-dihydropterin + 4-Aminobenzoate <=> Dihydropteroate + H2O (R03066, EC 2.5.1.15). Catalysed by dihydropteroate synthase: folP (FIT61_02090).
  6-Hydroxymethyl-7,8-dihydropterin diphosphate <=> Dihydropteroate. 6-Hydroxymethyl-7,8-dihydropterin diphosphate + 4-Aminobenzoate <=> Diphosphate + Dihydropteroate (R03067, EC 2.5.1.15). Catalysed by dihydropteroate synthase: folP.
  Dihydropteroate <=> Dihydrofolate. ATP + Dihydropteroate + L-Glutamate <=> ADP + Orthophosphate + Dihydrofolate (R02237, EC 6.3.2.12, 6.3.2.17). Catalysed by dihydrofolate synthase / folylpolyglutamate synthase: folC (FIT61_03695).
  5'-Methylthioadenosine <=> S-Methyl-5-thio-D-ribose 1-phosphate. 5'-Methylthioadenosine + Orthophosphate <=> Adenine + S-Methyl-5-thio-D-ribose 1-phosphate (R01402, EC 2.4.2.28). Catalysed by purine-nucleoside/S-methyl-5'-thioadenosine phosphorylase / adenosine deaminase: pgeF.
  15-cis-Phytoene <=> all-trans-Phytofluene. 15-cis-Phytoene + Acceptor <=> all-trans-Phytofluene + Reduced acceptor (R09692, EC 1.3.99.28, 1.3.99.29, 1.3.99.31). Catalysed by phytoene desaturase: crtI (FIT61_04335).
  all-trans-Phytofluene <=> all-trans-zeta-Carotene. all-trans-Phytofluene + Acceptor <=> all-trans-zeta-Carotene + Reduced acceptor (R04787, EC 1.3.99.28, 1.3.99.29, 1.3.99.31). Catalysed by phytoene desaturase: crtI.
  all-trans-zeta-Carotene <=> all-trans-Neurosporene. all-trans-zeta-Carotene + Reduced acceptor + Oxygen <=> all-trans-Neurosporene + 2 H2O + Acceptor (R04798, EC 1.3.99.26, 1.3.99.28, 1.3.99.31). Catalysed by phytoene desaturase: crtI.
  all-trans-Neurosporene <=> Lycopene. all-trans-Neurosporene + Reduced acceptor + Oxygen <=> Lycopene + Acceptor + 2 H2O (R04800, EC 1.3.99.26, 1.3.99.31). Catalysed by phytoene desaturase: crtI.
  UDP-N-acetyl-alpha-D-glucosamine <=> UDP-3-O-(3-hydroxytetradecanoyl)-N-acetylglucosamine. (3R)-3-Hydroxytetradecanoyl-[acyl-carrier protein] + UDP-N-acetyl-alpha-D-glucosamine <=> Acyl-carrier protein + UDP-3-O-(3-hydroxytetradecanoyl)-N-acetylglucosamine (R04567, EC 2.3.1.129). Catalysed by UDP-N-acetylglucosamine acyltransferase: lpxA (FIT61_03375).
  UDP-3-O-(3-hydroxytetradecanoyl)-D-glucosamine <=> UDP-2,3-bis(3-hydroxytetradecanoyl)glucosamine. UDP-3-O-(3-hydroxytetradecanoyl)-D-glucosamine + (3R)-3-Hydroxytetradecanoyl-[acyl-carrier protein] <=> UDP-2,3-bis(3-hydroxytetradecanoyl)glucosamine + Acyl-carrier protein (R04550, EC 2.3.1.191). Catalysed by UDP-3-O-[3-hydroxymyristoyl] glucosamine N-acyltransferase: lpxD (FIT61_03385).
  Glycine <=> Ammonia. Glycine + Tetrahydrofolate + NAD+ <=> 5,10-Methylenetetrahydrofolate + Ammonia + CO2 + NADH + H+ (R01221, EC 1.4.1.27). Catalysed by dihydrolipoyl dehydrogenase: lpdA; glycine cleavage system H protein: gcvH (FIT61_06095).
  GTP <=> 2,5-Diamino-6-(5-phospho-D-ribosylamino)pyrimidin-4(3H)-one. GTP + 4 H2O <=> Formate + 2,5-Diamino-6-(5-phospho-D-ribosylamino)pyrimidin-4(3H)-one + 2 Orthophosphate (R00425, EC 3.5.4.25). Catalysed by 3,4-dihydroxy 2-butanone 4-phosphate synthase / GTP cyclohydrolase II: ribB (FIT61_04885).
  2,5-Diamino-6-(5-phospho-D-ribosylamino)pyrimidin-4(3H)-one <=> 5-Amino-6-(5'-phosphoribosylamino)uracil. 2,5-Diamino-6-(5-phospho-D-ribosylamino)pyrimidin-4(3H)-one + H2O <=> 5-Amino-6-(5'-phosphoribosylamino)uracil + Ammonia (R03459, EC 3.5.4.26). Catalysed by diaminohydroxyphosphoribosylaminopyrimidine deaminase / 5-amino-6-(5-phosphoribosylamino)uracil reductase: ribD (FIT61_04115).
  5-Amino-6-(5'-phosphoribosylamino)uracil <=> 5-Amino-6-(5'-phospho-D-ribitylamino)uracil. 5-Amino-6-(5'-phospho-D-ribitylamino)uracil + NADP+ <=> 5-Amino-6-(5'-phosphoribosylamino)uracil + NADPH + H+ (R03458, EC 1.1.1.193). Catalysed by diaminohydroxyphosphoribosylaminopyrimidine deaminase / 5-amino-6-(5-phosphoribosylamino)uracil reductase: ribD.
  D-Ribulose 5-phosphate <=> L-3,4-Dihydroxybutan-2-one 4-phosphate. D-Ribulose 5-phosphate <=> L-3,4-Dihydroxybutan-2-one 4-phosphate + Formate (R07281, EC 4.1.99.12). Catalysed by 3,4-dihydroxy 2-butanone 4-phosphate synthase / GTP cyclohydrolase II: ribB.
